MetaCyc:S-methyl-5-thio-alpha-D-ribose 1-phosphate degradation I in Arabidopsis thaliana
Subsystem of Model Exported from COBRA Toolbox (emilpaulitz/PCM), a genome-scale metabolic model of Arabidopsis thaliana. It holds 4 reactions and 1 gene.

- S-Methyl-5-thio-D-ribulose 1-phosphate + 0.306794 prot_standard → H2O, water + 2,3-Diketo-5-methylthiopentyl-1-phosphate in the chloroplast. S-methyl-5-thio-D-ribulose-1-phosphate hydro-lyase (EC 4.2.1.109), no gene assigned. Evidence and GPR from Uniprot or BRENDA
- H2O, water + 2-Oxoglutaramate + 0.0577463 prot_Q8RUF8 → alpha-Ketoglutarate, 2-Oxoglutarate + H+, proton + Ammonia in the chloroplast. 2-oxoglutaramate amidohydrolase (EC 3.5.1.111, 3.5.1.3), encoded by AT5G12040. Imported from aragem model, gpr from Uniprot
- H2O, water + 2-Hydroxy-3-keto-5-methylthiopentenyl-1-phosphate + 0.306794 prot_standard → Orthophosphate + 2 H+, proton + 1,2-Dihydroxy-5-(methylthio)pent-1-en-3-one in the chloroplast. 2-hydroxy-5-(methylthio)-3-oxopent-1-enyl phosphate phosphohydrolase (EC 3.1.3.77, 3.1.3.87), no gene assigned. Evidence and GPR from Uniprot or BRENDA
- 2,3-Diketo-5-methylthiopentyl-1-phosphate + 0.306794 prot_standard → 2-Hydroxy-3-keto-5-methylthiopentenyl-1-phosphate in the chloroplast. 2,3-diketo-5-methylthiopentyl-1-phosphate keto---enol-isomerase (EC 3.1.3.77, 5.3.2.5), no gene assigned. Evidence and GPR from Uniprot or BRENDA